Path2Models BMID000000141283: Citrate cycle (TCA cycle)
Organism: Mycobacterium tuberculosis CDC1551
26 reactions and 39 genes.
The model assigns no subsystems; reactions are grouped by the KEGG pathway of their KEGG reaction, so a group may be only a fragment of its pathway. Arrows are two-way because the pipeline did not curate directions.

1. oxalosuccinate carboxy-lyase (2-oxoglutarate-forming), EC 1.1.1.41, 1.1.1.42, 4.1.1.-
   H(+) + oxalatosuccinate(3-) ⇌ CO(2) + 2-oxoglutarate  (intracellular)
   Genes: MT0072 or MT3442

2. 2-oxoglutarate:ferredoxin oxidoreductase (decarboxylating), EC 1.2.7.3
   2 H(+) + CO(2) + 2 reduced ferredoxin + succinyl-CoA(5-) ⇌ CoA + 2 oxidized ferredoxin + 2-oxoglutarate  (intracellular)
   Genes: MT2529 or MT2530 or MT0478 or MT0817 or MT2272 or MT3402

3. Isocitrate:NAD+ oxidoreductase (decarboxylating), EC 1.1.1.286, 1.1.1.41
   NAD(+) + isocitrate(3-) ⇌ NADH(2-) + CO(2) + 2-oxoglutarate  (intracellular)
   Genes: MT0072 or MT3442

4. R00621, EC 1.2.4.2
   2 H(+) + 2-oxoglutarate + Thiamine diphosphate ⇌ CO(2) + 3-Carboxy-1-hydroxypropyl-ThPP  (intracellular)
   Genes: MT0478 or MT0817 or MT2272 or MT2529 or MT2530 or MT3402

5. R03316, EC 1.2.4.2
   [Dihydrolipoyllysine-residue succinyltransferase] S-succinyldihydrolipoyllysine + Thiamine diphosphate ⇌ 3-Carboxy-1-hydroxypropyl-ThPP + Enzyme N6-(lipoyl)lysine  (intracellular)
   Genes: MT0478 or MT0817 or MT2272 or MT2529 or MT2530 or MT3402

6. R03270, EC 1.2.4.1
   H(+) + [Dihydrolipoyllysine-residue acetyltransferase] S-acetyldihydrolipoyllysine + Thiamine diphosphate ⇌ 2-Hydroxyethyl-ThPP + Enzyme N6-(lipoyl)lysine  (intracellular)
   Genes: MT0865 or MT2301 or MT2571 or MT2572 or MT0478 or MT0817 or MT2570 or MT3402

7. pyruvate:thiamin diphosphate acetaldehydetransferase (decarboxylating), EC 1.2.4.1, 2.2.1.6, 4.1.1.1
   H(+) + H(+) + pyruvate + Thiamine diphosphate ⇌ CO(2) + 2-Hydroxyethyl-ThPP  (intracellular)
   Genes: MT0865 or MT2301 or MT2571 or MT2572 or MT1868 or MT3082 or MT3083 or MT3576 or MT0478 or MT0817 or MT2570 or MT3402

8. GTP:oxaloacetate carboxy-lyase (adding GTP;phosphoenolpyruvate-forming), EC 4.1.1.32
   H(+) + oxaloacetate + GTP ⇌ CO(2) + GDP(2-) + phosphoenolpyruvate  (intracellular)
   Genes: MT0221

9. ITP:oxaloacetate carboxy-lyase (adding ITP; phosphoenolpyruvate-forming), EC 4.1.1.32, 4.1.1.49
   H(+) + CO(2) + phosphoenolpyruvate + IDP ⇌ ITP(3-) + oxaloacetate  (intracellular)
   Genes: MT0221

10. Succinate:CoA ligase (IDP-forming), EC 6.2.1.4
   H(+) + phosphate + IDP + succinyl-CoA(5-) ⇌ CoA + succinate(2-) + ITP(3-)  (intracellular)
   Genes: MT0978 or MT0979

11. Succinate:CoA ligase (ADP-forming), EC 6.2.1.4, 6.2.1.5
   ADP + phosphate + succinyl-CoA(5-) ⇌ CoA + succinate(2-) + ATP  (intracellular)
   Genes: MT0978 or MT0979

12. Succinate:CoA ligase (GDP-forming), EC 6.2.1.4
   H(+) + CoA + succinate(2-) + GTP ⇌ GDP(2-) + phosphate + succinyl-CoA(5-)  (intracellular)
   Genes: MT0978 or MT0979

13. succinyl-CoA:enzyme N6-(dihydrolipoyl)lysine S-succinyltransferase, EC 2.3.1.61
   dihydrolipoylprotein + succinyl-CoA(5-) ⇌ CoA + [Dihydrolipoyllysine-residue succinyltransferase] S-succinyldihydrolipoyllysine  (intracellular)
   Genes: MT2272 or MT0478 or MT0817 or MT2529 or MT2530 or MT3402

14. Succinate:ubiquinone oxidoreductase, EC 1.3.5.1
   succinate(2-) + Ubiquinone ⇌ Ubiquinol + fumarate(2-)  (intracellular)
   Genes: MT0261 or MT0262 or MT1603 or MT1604 or MT1605 or MT1606 or MT3417 or MT3418 or MT3419 or MT3420

15. (S)-malate hydro-lyase (fumarate-forming), EC 4.2.1.2
   H2O + fumarate(2-) ⇌ (S)-malate  (intracellular)
   Genes: MT1130

16. (S)-malate:NAD+ oxidoreductase, EC 1.1.1.299, 1.1.1.37, 1.1.1.38
   H(+) + NADH(2-) + oxaloacetate ⇌ NAD(+) + (S)-malate  (intracellular)
   Genes: MT1278

17. enzyme N6-(dihydrolipoyl)lysine:NAD+ oxidoreductase, EC 1.8.1.4
   H(+) + NADH(2-) + Enzyme N6-(lipoyl)lysine ⇌ dihydrolipoylprotein + NAD(+)  (intracellular)
   Genes: MT0478 or MT0817 or MT3402 or MT2272 or MT2529 or MT2530 or MT0865 or MT2301 or MT2570 or MT2571 or MT2572

18. acetyl-CoA:enzyme N6-(dihydrolipoyl)lysine S-acetyltransferase, EC 2.3.1.12
   dihydrolipoylprotein + acetyl-CoA(4-) ⇌ CoA + [Dihydrolipoyllysine-residue acetyltransferase] S-acetyldihydrolipoyllysine  (intracellular)
   Genes: MT2570 or MT0478 or MT0817 or MT0865 or MT2301 or MT2571 or MT2572 or MT3402

19. acetyl-CoA:oxaloacetate C-acetyltransferase (thioester-hydrolysing), EC 2.3.3.1, 2.3.3.3, 4.1.3.7
   H2O + acetyl-CoA(4-) + oxaloacetate ⇌ H(+) + CoA + citrate  (intracellular)
   Genes: MT0912 or MT0920 or MT1163 or MT2573 or MT3160

20. citrate hydro-lyase (cis-aconitate-forming), EC 4.2.1.3, 4.2.1.4
   H2O + cis-aconitate(3-) ⇌ citrate  (intracellular)
   Genes: MT1522

21. acetyl-CoA:oxaloacetate C-acetyltransferase [(pro-S)-carboxymethyl-forming, ADP-phosphorylating], EC 2.3.3.8, 4.1.3.6
   CoA + citrate + ATP ⇌ acetyl-CoA(4-) + oxaloacetate + ADP + phosphate  (intracellular)
   Genes: MT0912 or MT0920 or MT1163 or MT2573 or MT3160

22. pyruvate:ferredoxin 2-oxidoreductase (CoA-acetylating), EC 1.2.7.-, 1.2.7.1
   H(+) + CO(2) + reduced ferredoxin + acetyl-CoA(4-) ⇌ CoA + oxidized ferredoxin + pyruvate  (intracellular)
   Genes: MT0478 or MT0817 or MT0865 or MT2301 or MT2570 or MT2571 or MT2572 or MT3402

23. Pyruvate:carbon-dioxide ligase (ADP-forming), EC 6.4.1.1
   pyruvate + ATP + bicarbonate ⇌ H(+) + oxaloacetate + ADP + phosphate  (intracellular)
   Genes: MT3045

24. ATP:oxaloacetate carboxy-lyase (transphosphorylating;phosphoenolpyruvate-forming), EC 4.1.1.49
   CO(2) + ADP + phosphoenolpyruvate ⇌ ATP + oxaloacetate  (intracellular)
   Genes: MT0221

25. Isocitrate:NADP+ oxidoreductase, EC 1.1.1.42
   H(+) + oxalatosuccinate(3-) + NADPH ⇌ NADP(+) + isocitrate(3-)  (intracellular)
   Genes: MT0072 or MT3442

26. isocitrate hydro-lyase (cis-aconitate-forming), EC 4.2.1.3
   H2O + cis-aconitate(3-) ⇌ isocitrate(3-)  (intracellular)
   Genes: MT1522

Genes: MT0865, MT2301, MT2571, MT2572, MT1868, MT3082, MT3083, MT3576, MT0478, MT0817, MT2570, MT3402, MT2272, MT2529, MT2530, MT0221, MT0978, MT0979, MT0072, MT3442, MT1130, MT1522, MT0912, MT0920, MT1163, MT2573, MT3160, MT1278, MT3045, MT0261, MT0262, MT1603, MT1604, MT1605, MT1606, MT3417, MT3418, MT3419, MT3420